filtered-Reactions.tbl (DriesClose/Validation-PaRMMoSaHN): glutathione-glutaredoxin redox reactions
Organism: an organism or community that the file does not name
3 reactions and 1 gene.

1. Glutathione:protein-disulfide oxidoreductase (rxn06256_c0), EC 1.8.4.2
   2 GSH + Insulin <=> Oxidized glutathione + Insulin dithiol  (cytosol)
   Genes: EGBHEG_21470

2. Glutathione:protein-disulfide oxidoreductase (rxn06527_c0), EC 1.8.4.2
   Oxidized glutathione + Protein dithiol <=> 2 GSH + Protein disulfide  (cytosol)
   Genes: EGBHEG_21470
   KEGG R03915; MetaNetX MNXR100445

3. glutaredoxin reductase (rxn08670_c0), EC 1.8.4.2
   2 GSH + glutaredoxin (oxidized) <=> Oxidized glutathione + glutaredoxin (reduced)  (cytosol)
   Genes: EGBHEG_21470